One subsystem of NT5040 (franciscozorrilla/melanie_screen_GEMs), a genome-scale metabolic model of an organism or community that the file does not name: 194 reactions and 48 genes (part 2 of 2).
The model file names no subsystems; reactions are grouped by the subsystem or pathway that their identifiers have in BiGG, VMH, KEGG or MetaCyc, so a group may be only a fragment of its pathway.

105. Mannitol transport via PEP:Pyr PTS (periplasm)
   Phosphoenolpyruvate [cytosol] + D-Mannitol [periplasm] => D-Mannitol 1-phosphate [cytosol] + Pyruvate [cytosol]
   Genes: NZ_DS499514_1_20 or (NZ_DS499514_1_20 and NZ_DS499543_1_58)

106. Methanesulfonate transport via ABC system (periplasm)
   ATP [cytosol] + H2O [cytosol] + Methanesulfonate [periplasm] => ADP [cytosol] + H+ [cytosol] + Methanesulfonate [cytosol] + Phosphate [cytosol]
   Genes: NZ_DS499512_1_5 or NZ_DS499546_1_19 or NZ_DS499546_1_20

107. Nickel transport out via antiport (periplasm)
   Nickel [cytosol] + H+ [periplasm] + Potassium [periplasm] => H+ [cytosol] + Potassium [cytosol] + Nickel [periplasm]
   Genes: NZ_DS499516_1_29 or NZ_DS499551_1_181 or (NZ_DS499516_1_29 and NZ_DS499551_1_181)

108. NMN permease (periplasm)
   NMN [periplasm] => NMN [cytosol]

109. Nitrate transport via ABC system (periplasm), EC 3.6.3.26
   ATP [cytosol] + H2O [cytosol] + Nitrate [periplasm] => ADP [cytosol] + H+ [cytosol] + Nitrate [cytosol] + Phosphate [cytosol]
   Genes: NZ_DS499546_1_20

110. Phosphatidate transport via ABC system (n-C12:0, periplasm)
   ATP [cytosol] + H2O [cytosol] + 1,2-didodecanoyl-sn-glycerol 3-phosphate [cytosol] => ADP [cytosol] + H+ [cytosol] + Phosphate [cytosol] + 1,2-didodecanoyl-sn-glycerol 3-phosphate [periplasm]
   Genes: NZ_DS499541_1_34 or NZ_DS499549_1_64

111. Phosphatidate transport via ABC system (n-C14:0, periplasm)
   ATP [cytosol] + H2O [cytosol] + 1,2-ditetradecanoyl-sn-glycerol 3-phosphate [cytosol] => ADP [cytosol] + H+ [cytosol] + Phosphate [cytosol] + 1,2-ditetradecanoyl-sn-glycerol 3-phosphate [periplasm]
   Genes: NZ_DS499541_1_34 or NZ_DS499549_1_64

112. Phosphatidate transport via ABC system (n-C14:1, periplasm)
   ATP [cytosol] + H2O [cytosol] + 1,2-ditetradec-7-enoyl-sn-glycerol 3-phosphate [cytosol] => ADP [cytosol] + H+ [cytosol] + Phosphate [cytosol] + 1,2-ditetradec-7-enoyl-sn-glycerol 3-phosphate [periplasm]
   Genes: NZ_DS499541_1_34 or NZ_DS499549_1_64

113. Phosphatidate transport via ABC system (n-C16:0, periplasm)
   ATP [cytosol] + H2O [cytosol] + 1,2-dihexadecanoyl-sn-glycerol 3-phosphate [cytosol] => ADP [cytosol] + H+ [cytosol] + Phosphate [cytosol] + 1,2-dihexadecanoyl-sn-glycerol 3-phosphate [periplasm]
   Genes: NZ_DS499541_1_34 or NZ_DS499549_1_64

114. Phosphatidate transport via ABC system (n-C16:1, periplasm)
   ATP [cytosol] + H2O [cytosol] + 1,2-dihexadec-9-enoyl-sn-glycerol 3-phosphate [cytosol] => ADP [cytosol] + H+ [cytosol] + Phosphate [cytosol] + 1,2-dihexadec-9-enoyl-sn-glycerol 3-phosphate [periplasm]
   Genes: NZ_DS499541_1_34 or NZ_DS499549_1_64

115. Phosphatidate transport via ABC system (n-C18:0, periplasm)
   ATP [cytosol] + H2O [cytosol] + 1,2-dioctadecanoyl-sn-glycerol 3-phosphate [cytosol] => ADP [cytosol] + H+ [cytosol] + Phosphate [cytosol] + 1,2-dioctadecanoyl-sn-glycerol 3-phosphate [periplasm]
   Genes: NZ_DS499541_1_34 or NZ_DS499549_1_64

116. Phosphatidate transport via ABC system (n-C18:1, periplasm)
   ATP [cytosol] + H2O [cytosol] + 1,2-dioctadec-11-enoyl-sn-glycerol 3-phosphate [cytosol] => ADP [cytosol] + H+ [cytosol] + Phosphate [cytosol] + 1,2-dioctadec-11-enoyl-sn-glycerol 3-phosphate [periplasm]
   Genes: NZ_DS499541_1_34 or NZ_DS499549_1_64

117. Phenylacetic acid transport via sodium symport MSF
   Sodium [periplasm] + Phenylacetic acid [periplasm] <=> Sodium [cytosol] + Phenylacetic acid [cytosol]

118. Phosphatidylethanolamine transport via ABC system (n-C12:0, periplasm)
   ATP [cytosol] + H2O [cytosol] + Phosphatidylethanolamine (didodecanoyl, n-C12:0) [cytosol] => ADP [cytosol] + H+ [cytosol] + Phosphate [cytosol] + Phosphatidylethanolamine (didodecanoyl, n-C12:0) [periplasm]
   Genes: NZ_DS499541_1_34 or NZ_DS499549_1_64

119. Phosphatidylethanolamine transport via ABC system (n-C14:0, periplasm)
   ATP [cytosol] + H2O [cytosol] + Phosphatidylethanolamine (ditetradecanoyl, n-C14:0) [cytosol] => ADP [cytosol] + H+ [cytosol] + Phosphate [cytosol] + Phosphatidylethanolamine (ditetradecanoyl, n-C14:0) [periplasm]
   Genes: NZ_DS499541_1_34 or NZ_DS499549_1_64

120. Phosphatidylethanolamine transport via ABC system (n-C14:1, periplasm)
   ATP [cytosol] + H2O [cytosol] + Phosphatidylethanolamine (ditetradec-7-enoyl, n-C14:1) [cytosol] => ADP [cytosol] + H+ [cytosol] + Phosphate [cytosol] + Phosphatidylethanolamine (ditetradec-7-enoyl, n-C14:1) [periplasm]
   Genes: NZ_DS499541_1_34 or NZ_DS499549_1_64

121. Phosphatidylethanolamine transport via ABC system (n-C16:0, periplasm)
   ATP [cytosol] + H2O [cytosol] + Phosphatidylethanolamine (dihexadecanoyl, n-C16:0) [cytosol] => ADP [cytosol] + H+ [cytosol] + Phosphate [cytosol] + Phosphatidylethanolamine (dihexadecanoyl, n-C16:0) [periplasm]
   Genes: NZ_DS499541_1_34 or NZ_DS499549_1_64

122. Phosphatidylethanolamine transport via ABC system (n-C16:1, periplasm)
   ATP [cytosol] + H2O [cytosol] + Phosphatidylethanolamine (dihexadec-9enoyl, n-C16:1) [cytosol] => ADP [cytosol] + H+ [cytosol] + Phosphate [cytosol] + Phosphatidylethanolamine (dihexadec-9enoyl, n-C16:1) [periplasm]
   Genes: NZ_DS499541_1_34 or NZ_DS499549_1_64

123. Phosphatidylethanolamine transport via ABC system (n-C18:0, periplasm)
   ATP [cytosol] + H2O [cytosol] + Phosphatidylethanolamine (dioctadecanoyl, n-C18:0) [cytosol] => ADP [cytosol] + H+ [cytosol] + Phosphate [cytosol] + Phosphatidylethanolamine (dioctadecanoyl, n-C18:0) [periplasm]
   Genes: NZ_DS499541_1_34 or NZ_DS499549_1_64

124. Phosphatidylethanolamine transport via ABC system (n-C18:1, periplasm)
   ATP [cytosol] + H2O [cytosol] + Phosphatidylethanolamine (dioctadec-11-enoyl, n-C18:1) [cytosol] => ADP [cytosol] + H+ [cytosol] + Phosphate [cytosol] + Phosphatidylethanolamine (dioctadec-11-enoyl, n-C18:1) [periplasm]
   Genes: NZ_DS499541_1_34 or NZ_DS499549_1_64

125. Phosphatidylglycerol transport via ABC system (n-C12:0, periplasm)
   ATP [cytosol] + H2O [cytosol] + Phosphatidylglycerol (didodecanoyl, n-C12:0) [cytosol] => ADP [cytosol] + H+ [cytosol] + Phosphate [cytosol] + Phosphatidylglycerol (didodecanoyl, n-C12:0) [periplasm]
   Genes: NZ_DS499541_1_34 or NZ_DS499549_1_64

126. Phosphatidylglycerol transport via ABC system (n-C14:0, periplasm)
   ATP [cytosol] + H2O [cytosol] + Phosphatidylglycerol (ditetradecanoyl, n-C14:0) [cytosol] => ADP [cytosol] + H+ [cytosol] + Phosphate [cytosol] + Phosphatidylglycerol (ditetradecanoyl, n-C14:0) [periplasm]
   Genes: NZ_DS499541_1_34 or NZ_DS499549_1_64

127. Phosphatidylglycerol transport via ABC system (n-C14:1, periplasm)
   ATP [cytosol] + H2O [cytosol] + Phosphatidylglycerol (ditetradec-7-enoyl, n-C14:1) [cytosol] => ADP [cytosol] + H+ [cytosol] + Phosphate [cytosol] + Phosphatidylglycerol (ditetradec-7-enoyl, n-C14:1) [periplasm]
   Genes: NZ_DS499541_1_34 or NZ_DS499549_1_64

128. Phosphatidylglycerol transport via ABC system (n-C16:0, periplasm)
   ATP [cytosol] + H2O [cytosol] + Phosphatidylglycerol (dihexadecanoyl, n-C16:0) [cytosol] => ADP [cytosol] + H+ [cytosol] + Phosphate [cytosol] + Phosphatidylglycerol (dihexadecanoyl, n-C16:0) [periplasm]
   Genes: NZ_DS499541_1_34 or NZ_DS499549_1_64

129. Phosphatidylglycerol transport via ABC system (n-C16:1, periplasm)
   ATP [cytosol] + H2O [cytosol] + Phosphatidylglycerol (dihexadec-9-enoyl, n-C16:1) [cytosol] => ADP [cytosol] + H+ [cytosol] + Phosphate [cytosol] + Phosphatidylglycerol (dihexadec-9-enoyl, n-C16:1) [periplasm]
   Genes: NZ_DS499541_1_34 or NZ_DS499549_1_64

130. Phosphatidylglycerol transport via ABC system (n-C18:0, periplasm)
   ATP [cytosol] + H2O [cytosol] + Phosphatidylglycerol (dioctadecanoyl, n-C18:0) [cytosol] => ADP [cytosol] + H+ [cytosol] + Phosphate [cytosol] + Phosphatidylglycerol (dioctadecanoyl, n-C18:0) [periplasm]
   Genes: NZ_DS499541_1_34 or NZ_DS499549_1_64

131. Phosphatidylglycerol transport via ABC system (n-C18:1, periplasm)
   ATP [cytosol] + H2O [cytosol] + Phosphatidylglycerol (dioctadec-11-enoyl, n-C18:1) [cytosol] => ADP [cytosol] + H+ [cytosol] + Phosphate [cytosol] + Phosphatidylglycerol (dioctadec-11-enoyl, n-C18:1) [periplasm]
   Genes: NZ_DS499541_1_34 or NZ_DS499549_1_64

132. Phosphatidylglycerophosphate transport via ABC system (n-C12:0, periplasm)
   ATP [cytosol] + H2O [cytosol] + Phosphatidylglycerophosphate (didodecanoyl, n-C12:0) [cytosol] => ADP [cytosol] + H+ [cytosol] + Phosphate [cytosol] + Phosphatidylglycerophosphate (didodecanoyl, n-C12:0) [periplasm]
   Genes: NZ_DS499541_1_34 or NZ_DS499549_1_64

133. Phosphatidylglycerophosphate transport via ABC system (n-C14:0, periplasm)
   ATP [cytosol] + H2O [cytosol] + Phosphatidylglycerophosphate (ditetradecanoyl, n-C14:0) [cytosol] => ADP [cytosol] + H+ [cytosol] + Phosphate [cytosol] + Phosphatidylglycerophosphate (ditetradecanoyl, n-C14:0) [periplasm]
   Genes: NZ_DS499541_1_34 or NZ_DS499549_1_64

134. Phosphatidylglycerophosphate transport via ABC system (n-C14:1, periplasm)
   ATP [cytosol] + H2O [cytosol] + Phosphatidylglycerophosphate (ditetradec-7-enoyl, n-C14:1) [cytosol] => ADP [cytosol] + H+ [cytosol] + Phosphate [cytosol] + Phosphatidylglycerophosphate (ditetradec-7-enoyl, n-C14:1) [periplasm]
   Genes: NZ_DS499541_1_34 or NZ_DS499549_1_64

135. Phosphatidylglycerophosphate transport via ABC system (n-C16:0, periplasm)
   ATP [cytosol] + H2O [cytosol] + Phosphatidylglycerophosphate (dihexadecanoyl, n-C16:0) [cytosol] => ADP [cytosol] + H+ [cytosol] + Phosphate [cytosol] + Phosphatidylglycerophosphate (dihexadecanoyl, n-C16:0) [periplasm]
   Genes: NZ_DS499541_1_34 or NZ_DS499549_1_64

136. Phosphatidylglycerophosphate transport via ABC system (n-C16:1, periplasm)
   ATP [cytosol] + H2O [cytosol] + Phosphatidylglycerophosphate (dihexadec-9-enoyl, n-C16:1) [cytosol] => ADP [cytosol] + H+ [cytosol] + Phosphate [cytosol] + Phosphatidylglycerophosphate (dihexadec-9-enoyl, n-C16:1) [periplasm]
   Genes: NZ_DS499541_1_34 or NZ_DS499549_1_64

137. Phosphatidylglycerophosphate transport via ABC system (n-C18:0, periplasm)
   ATP [cytosol] + H2O [cytosol] + Phosphatidylglycerophosphate (dioctadecanoyl, n-C18:0) [cytosol] => ADP [cytosol] + H+ [cytosol] + Phosphate [cytosol] + Phosphatidylglycerophosphate (dioctadecanoyl, n-C18:0) [periplasm]
   Genes: NZ_DS499541_1_34 or NZ_DS499549_1_64

138. Phosphatidylglycerophosphate transport via ABC system (n-C18:1, periplasm)
   ATP [cytosol] + H2O [cytosol] + Phosphatidylglycerophosphate (dioctadec-11-enoyl, n-C18:1) [cytosol] => ADP [cytosol] + H+ [cytosol] + Phosphate [cytosol] + Phosphatidylglycerophosphate (dioctadec-11-enoyl, n-C18:1) [periplasm]
   Genes: NZ_DS499541_1_34 or NZ_DS499549_1_64

139. Protoheme transport via ABC system (periplasm), EC 3.6.3.41
   ATP [cytosol] + H2O [cytosol] + Protoheme [cytosol] => ADP [cytosol] + H+ [cytosol] + Phosphate [cytosol] + Protoheme [periplasm]
   Genes: NZ_DS499528_1_5 and NZ_DS499546_1_52 and NZ_DS499547_1_91

140. Phosphate transport in via three Na+ symporter (periplasm)
   3 Sodium [periplasm] + Phosphate [periplasm] => 3 Sodium [cytosol] + Phosphate [cytosol]

141. H+/Propionate symporter (periplasm)
   H+ [periplasm] + Propionate (n-C3:0) [periplasm] => H+ [cytosol] + Propionate (n-C3:0) [cytosol]

142. Na+/Propionate symporter (periplasm)
   Sodium [periplasm] + Propionate (n-C3:0) [periplasm] => Sodium [cytosol] + Propionate (n-C3:0) [cytosol]

143. L-proline transport via ABC system (periplasm)
   ATP [cytosol] + H2O [cytosol] + L-Proline [periplasm] => ADP [cytosol] + H+ [cytosol] + Phosphate [cytosol] + L-Proline [cytosol]
   Genes: NZ_DS499529_1_3 or NZ_DS499551_1_179

144. L-proline reversible transport via proton symport (periplasm)
   H+ [periplasm] + L-Proline [periplasm] <=> H+ [cytosol] + L-Proline [cytosol]

145. Psicoselysine transport via proton symport (periplasm)
   H+ [periplasm] + Psicoselysine [periplasm] => H+ [cytosol] + Psicoselysine [cytosol]

146. Putrescine transport via ABC system (periplasm), EC 3.6.3.31
   ATP [cytosol] + H2O [cytosol] + Putrescine [periplasm] => ADP [cytosol] + H+ [cytosol] + Phosphate [cytosol] + Putrescine [cytosol]
   Genes: NZ_DS499512_1_5 or NZ_DS499538_1_49 or NZ_DS499546_1_14 or NZ_DS499551_1_172

147. Quinate transport (periplasm)
   Quinate [periplasm] <=> Quinate [cytosol]

148. D-ribose transport via ABC system (periplasm), EC 3.6.3.17
   ATP [cytosol] + H2O [cytosol] + D-Ribose [periplasm] => ADP [cytosol] + H+ [cytosol] + Phosphate [cytosol] + D-Ribose [cytosol]
   Genes: NZ_DS499514_1_4 or NZ_DS499514_1_5 or (NZ_DS499514_1_4 and NZ_DS499514_1_6) or (NZ_DS499514_1_4 and NZ_DS499541_1_47)

149. L-rhamnose transport via proton symport (periplasm)
   H+ [periplasm] + L-Rhamnose [periplasm] => H+ [cytosol] + L-Rhamnose [cytosol]

150. Salmochelin S4 transport via ABC system periplasm
   ATP [cytosol] + H2O [cytosol] + Salmochelin-S4 [cytosol] => ADP [cytosol] + H+ [cytosol] + Phosphate [cytosol] + Salmochelin-S4 [periplasm]

151. Salicin transport via PEPPyr  periplasm
   Phosphoenolpyruvate [cytosol] + Salicin [periplasm] => Pyruvate [cytosol] + Salicin 6-phosphate [cytosol]
   Genes: NZ_DS499516_1_147

152. D-sorbitol transport via PEP:Pyr PTS (periplasm)
   Phosphoenolpyruvate [cytosol] + D-Sorbitol [periplasm] => Pyruvate [cytosol] + D-Sorbitol 6-phosphate [cytosol]
   Genes: NZ_DS499514_1_20 or (NZ_DS499514_1_20 and NZ_DS499543_1_58)

153. Sulfite transport via ABC system (periplasm)
   ATP [cytosol] + H2O [cytosol] + Sulfite [periplasm] => ADP [cytosol] + H+ [cytosol] + Phosphate [cytosol] + Sulfite [cytosol]
   Genes: NZ_DS499551_1_172

154. Sucrose transport via PEP:Pyr  (periplasm)
   Phosphoenolpyruvate [cytosol] + Sucrose [periplasm] => Pyruvate [cytosol] + Sucrose 6-phosphate [cytosol]
   Genes: NZ_DS499514_1_20

155. Sulfoacetate transport via ABC system (periplasm)
   ATP [cytosol] + H2O [cytosol] + Sulfoacetate [periplasm] => ADP [cytosol] + H+ [cytosol] + Phosphate [cytosol] + Sulfoacetate [cytosol]
   Genes: NZ_DS499546_1_19 or NZ_DS499546_1_20

156. Taurine transport via ABC system (periplasm), EC 3.6.3.36
   ATP [cytosol] + H2O [cytosol] + Taurine [periplasm] => ADP [cytosol] + H+ [cytosol] + Phosphate [cytosol] + Taurine [cytosol]
   Genes: NZ_DS499512_1_5 or NZ_DS499546_1_20 or NZ_DS499551_1_251 or (NZ_DS499551_1_251 and NZ_DS499551_1_252)

157. Thymidine transport in via proton symport (periplasm)
   H+ [periplasm] + Thymidine [periplasm] <=> H+ [cytosol] + Thymidine [cytosol]

158. Toluene transport via diffusion
   Toluene [periplasm] <=> Toluene [cytosol]

159. Trehalose transport via PEP:Pyr PTS (periplasm), EC 2.7.1.69
   Phosphoenolpyruvate [cytosol] + Trehalose [periplasm] => Pyruvate [cytosol] + Alpha,alpha'-Trehalose 6-phosphate [cytosol]
   Genes: NZ_DS499514_1_20 or (NZ_DS499514_1_20 and NZ_DS499543_1_58)

160. L-tryptophan reversible transport via proton symport (periplasm)
   H+ [periplasm] + L-Tryptophan [periplasm] <=> H+ [cytosol] + L-Tryptophan [cytosol]

161. L-valine transport via ABC system (periplasm)
   ATP [cytosol] + H2O [cytosol] + L-Valine [periplasm] => ADP [cytosol] + H+ [cytosol] + Phosphate [cytosol] + L-Valine [cytosol]
   Genes: NZ_DS499529_1_3 or NZ_DS499541_1_57 or (NZ_DS499541_1_54 and NZ_DS499541_1_57) or (NZ_DS499516_1_222 and NZ_DS499541_1_54 and NZ_DS499541_1_57)

162. L-xylulose transport in via proton symport (periplasm)
   H+ [periplasm] + L-Xylulose [periplasm] => H+ [cytosol] + L-Xylulose [cytosol]

163. Zinc transport out via antiport (periplasm)
   Zinc [cytosol] + H+ [periplasm] + Potassium [periplasm] => H+ [cytosol] + Potassium [cytosol] + Zinc [periplasm]
   Genes: NZ_DS499516_1_29 or NZ_DS499551_1_181 or (NZ_DS499516_1_29 and NZ_DS499551_1_181)

164. Acetate transport out via proton symport (periplasm)
   Acetate [cytosol] + H+ [cytosol] => Acetate [periplasm] + H+ [periplasm]

165. Acetate reversible transport via proton symport (periplasm)
   Acetate [periplasm] + H+ [periplasm] <=> Acetate [cytosol] + H+ [cytosol]

166. Na+/Acetate symport (periplasm)
   Acetate [periplasm] + Sodium [periplasm] <=> Acetate [cytosol] + Sodium [cytosol]

167. L-arginine transport via ABC system (periplasm), EC 3.6.3.21
   ATP [cytosol] + H2O [cytosol] + L-Arginine [periplasm] => ADP [cytosol] + L-Arginine [cytosol] + H+ [cytosol] + Phosphate [cytosol]
   Genes: NZ_DS499529_1_3 or NZ_DS499545_1_39

168. Arginine/agmatine antiport (periplasm)
   Agmatine [cytosol] + L-Arginine [periplasm] <=> L-Arginine [cytosol] + Agmatine [periplasm]

169. Arginine/ornithine antiporter (periplasm)
   Ornithine [cytosol] + L-Arginine [periplasm] <=> L-Arginine [cytosol] + Ornithine [periplasm]

170. L-arginine transport out via proton antiport (cytoplasm to periplasm)
   L-Arginine [cytosol] + H+ [periplasm] => H+ [cytosol] + L-Arginine [periplasm]

171. Ornithine transport via ABC system (periplasm), EC 3.6.3.21
   ATP [cytosol] + H2O [cytosol] + Ornithine [periplasm] => ADP [cytosol] + H+ [cytosol] + Ornithine [cytosol] + Phosphate [cytosol]
   Genes: NZ_DS499545_1_39

172. Lysine/Cadaverine antiporter (periplasm)
   1,5-Diaminopentane [cytosol] + H+ [periplasm] + L-Lysine [periplasm] => H+ [cytosol] + L-Lysine [cytosol] + 1,5-Diaminopentane [periplasm]

173. L-lysine transport out via proton antiport (cytoplasm to periplasm)
   L-Lysine [cytosol] + H+ [periplasm] => H+ [cytosol] + L-Lysine [periplasm]

174. L-lysine transport via ABC system (periplasm), EC 3.6.3.21
   ATP [cytosol] + H2O [cytosol] + L-Lysine [periplasm] => ADP [cytosol] + H+ [cytosol] + L-Lysine [cytosol] + Phosphate [cytosol]
   Genes: NZ_DS499545_1_39

175. Chromate transport via ABC system (periplasm)
   ATP [cytosol] + H2O [cytosol] + Chromate [periplasm] => ADP [cytosol] + H+ [cytosol] + Phosphate [cytosol] + Chromate [cytosol]
   Genes: NZ_DS499551_1_172

176. Chromate transport out via proton antiport (cytoplasm to periplasm)
   H+ [periplasm] + Chromate [cytosol] => H+ [cytosol] + Chromate [periplasm]

177. L-cysteine export via ABC system (cytoplasm to periplasm), EC 3.6.3.21
   ATP [cytosol] + L-Cysteine [cytosol] + H2O [cytosol] => ADP [cytosol] + H+ [cytosol] + Phosphate [cytosol] + L-Cysteine [periplasm]

178. L-cysteine uptake via ABC system (periplasm), EC 3.6.3.21
   ATP [cytosol] + H2O [cytosol] + L-Cysteine [periplasm] => ADP [cytosol] + L-Cysteine [cytosol] + H+ [cytosol] + Phosphate [cytosol]
   Genes: NZ_DS499529_1_8 and NZ_DS499545_1_39

179. L-cysteine export via facilitated transport
   L-Cysteine [cytosol] => L-Cysteine [periplasm]

180. D-arabinose transport via proton symport (periplasm)
   H+ [periplasm] + D Arabinose [periplasm] => H+ [cytosol] + D Arabinose [cytosol]

181. D-arabinose transport via proton antiport (periplasm)
   H+ [periplasm] + D Arabinose [cytosol] => H+ [cytosol] + D Arabinose [periplasm]
   Genes: NZ_DS499516_1_260

182. Iron (II) transport via ABC system (GTP) (periplasm)
   GTP [cytosol] + H2O [cytosol] + Fe2+ [periplasm] => Fe2+ [cytosol] + GDP [cytosol] + H+ [cytosol] + Phosphate [cytosol]
   Genes: NZ_DS499514_1_15

183. Iron(II) transport out via antiport (periplasm)
   Fe2+ [cytosol] + H+ [periplasm] + Potassium [periplasm] => H+ [cytosol] + Potassium [cytosol] + Fe2+ [periplasm]
   Genes: NZ_DS499516_1_29 or NZ_DS499551_1_181 or (NZ_DS499516_1_29 and NZ_DS499551_1_181)

184. Formate transport via proton symport (uptake only, periplasm)
   Formate [periplasm] + H+ [periplasm] => Formate [cytosol] + H+ [cytosol]

185. Oxalate:Formate antiporter (periplasm)
   Formate [cytosol] + Oxalate [periplasm] <=> Oxalate [cytosol] + Formate [periplasm]

186. Lactose transport via proton aniport (periplasm)
   Lactose [cytosol] + H+ [periplasm] => H+ [cytosol] + Lactose [periplasm]

187. Lactose transport via proton symport (periplasm)
   H+ [periplasm] + Lactose [periplasm] <=> H+ [cytosol] + Lactose [cytosol]

188. Melibiose transport in via symport (periplasm)
   H+ [periplasm] + Melibiose [periplasm] => H+ [cytosol] + Melibiose [cytosol]

189. Melibiose transport in via antiport (periplasm)
   Melibiose [cytosol] + H+ [periplasm] => H+ [cytosol] + Melibiose [periplasm]

190. Spermidine transport via ABC system (periplasm), EC 3.6.3.31
   ATP [cytosol] + H2O [cytosol] + Spermidine [periplasm] => ADP [cytosol] + H+ [cytosol] + Phosphate [cytosol] + Spermidine [cytosol]
   Genes: NZ_DS499512_1_5 or NZ_DS499538_1_49 or NZ_DS499551_1_172

191. Spermidine transport out via proton antiport (periplasm)
   Spermidine [cytosol] + H+ [periplasm] => H+ [cytosol] + Spermidine [periplasm]

192. L-threonine transport via ABC system (periplasm)
   ATP [cytosol] + H2O [cytosol] + L-Threonine [periplasm] => ADP [cytosol] + H+ [cytosol] + Phosphate [cytosol] + L-Threonine [cytosol]
   Genes: NZ_DS499541_1_57 or (NZ_DS499541_1_54 and NZ_DS499541_1_57) or (NZ_DS499516_1_222 and NZ_DS499541_1_54 and NZ_DS499541_1_57)

193. L-threonine efflux transport via proton antiport (periplasm)
   L-Threonine [cytosol] + H+ [periplasm] => H+ [cytosol] + L-Threonine [periplasm]

194. L-threonine reversible transport via proton symport (periplasm)
   H+ [periplasm] + L-Threonine [periplasm] <=> H+ [cytosol] + L-Threonine [cytosol]

Subsystem: Transport, Inner Membrane